Cardiolipin Biosynthesis CL(20:3(11Z,14Z,17Z)/22:6(4Z,7Z,10Z,13Z,16Z,19Z)/18:1(9Z)/20:5(5Z,8Z,11Z,14Z,17Z)) (SMP0256292)

Organism: Homo sapiens
Category: Metabolite Pathway / Metabolic

Summary
Cardiolipin (CL) is an important component of the inner mitochondrial membrane where it constitutes about 20% of the total lipid composition. It is essential for the optimal function of numerous enzymes that are involved in mitochondrial energy metabolism (Wikipedia). Cardiolipin biosynthesis occurs mainly in the mitochondria, but there also exists an alternative synthesis route for CDP-diacylglycerol that takes place in the endoplasmic reticulum. This second route may supplement this pathway. All membrane-localized enzymes are coloured dark green in the image. First, dihydroxyacetone phosphate (or glycerone phosphate) from glycolysis is used by the cytosolic enzyme glycerol-3-phosphate dehydrogenase [NAD(+)] to synthesize sn-glycerol 3-phosphate. Second, the mitochondrial outer membrane enzyme glycerol-3-phosphate acyltransferase esterifies an acyl-group to the sn-1 position of sn-glycerol 3-phosphate to form 1-acyl-sn-glycerol 3-phosphate (lysophosphatidic acid or LPA). Third, the enzyme 1-acyl-sn-glycerol-3-phosphate acyltransferase converts LPA into phosphatidic acid (PA or 1,2-diacyl-sn-glycerol 3-phosphate) by esterifying an acyl-group to the sn-2 position of the glycerol backbone. PA is then transferred to the inner mitochondrial membrane to continue cardiolipin synthesis. Fourth, magnesium-dependent phosphatidate cytidylyltransferase catalyzes the conversion of PA into CDP-diacylglycerol. Fifth, CDP-diacylglycerol--glycerol-3-phosphate 3-phosphatidyltransferase synthesizes phosphatidylglycerophosphate (PGP). Sixth, phosphatidylglycerophosphatase and protein-tyrosine phosphatase dephosphorylates PGP to form phosphatidylglycerol (PG). Last, cardiolipin synthase catalyzes the synthesis of cardiolipin by transferring a phosphatidyl group from a second CDP-diacylglycerol to PG. It requires a divalent metal cation cofactor.

Proteins
Glycerol-3-phosphate dehydrogenase [NAD(+)], cytoplasmic (GPD1, P21695); 1-Acyl-sn-glycerol-3-phosphate acyltransferase epsilon (AGPAT5, Q9NUQ2); Phosphatidate cytidylyltransferase 2 (CDS2, O95674); CDP-diacylglycerol--glycerol-3-phosphate 3-phosphatidyltransferase, mitochondrial (PGS1, Q32NB8); Phosphatidylglycerophosphatase and protein-tyrosine phosphatase 1 (PTPMT1, Q8WUK0); Cardiolipin synthase (CRLS1, Q9UJA2); Glycerol-3-phosphate acyltransferase

Genes in the diagram
GPAM

Metabolites
CDP-DG(18:1(9Z)/20:5(5Z,8Z,11Z,14Z,17Z)); Coenzyme A; Cytidine monophosphate; Cytidine triphosphate; Dihydroxyacetone phosphate; Docosahexaenoyl-CoA; Eicosatrienoyl-CoA; Glycerol 3-phosphate; Hydrogen Ion; NAD; NADH; PG(16:0/16:0); Phosphate; Pyrophosphate; Water

Reactions among these elements
1. Dihydroxyacetone phosphate + NADH => Glycerol 3-phosphate + NAD; enzyme: Glycerol-3-phosphate dehydrogenase [NAD(+)], cytoplasmic (GPD1)

References
PMID 16678169, PMID 21173190, PMID 22409430, PMID 16460752, PMID 24549054, PMID 7772607, PMID 14702039, PMID 17974005